ecoli_k12-draft (kshitijtandon/fisabio-gapseq-workshop): maltose degradation
Organism: an organism or community that the file does not name
4 reactions and 2 genes.

reaction | equation | compartment | EC | gene rule | PMID
rxn01132_c0: Maltose:phosphate 1-beta-D-glucosyltransferase | Phosphate + Maltose -> D-Glucose + beta-D-Glucose 1-phosphate | cytosol | 2.4.1.8 | NP_415832.1 | -
rxn01967_c0: beta-D-Glucose 1-phosphate 1,6-phosphomutase | beta-D-Glucose 1-phosphate <-> beta-D-Glucose 6-phosphate | cytosol | 5.4.2.6 | NP_415833.1 | -
rxn15222_c0: Maltose:phosphate 1-beta-D-glucosyltransferase | Phosphate + beta-Maltose -> beta-D-Glucose 1-phosphate + ALPHA-D-GLUCOSE | cytosol | 2.4.1.8 | NP_415832.1 | -
rxn15560_c0: Maltose:phosphate 1-beta-D-glucosyltransferase | Phosphate + Maltose -> beta-D-Glucose 1-phosphate + ALPHA-D-GLUCOSE | cytosol | 2.4.1.8 | NP_415832.1 | -